C_ramosum (cdanielmachado/carveme_paper): Pentose phosphate pathway
Organism: an organism or community that the file does not name
12 reactions and 19 genes.
The model file names no subsystems; reactions are grouped by the subsystem or pathway that their identifiers have in BiGG, VMH, KEGG or MetaCyc, so a group may be only a fragment of its pathway.

1. Glucose 6-phosphate dehydrogenase (G6PDH2r), EC 1.1.1.49
   D-Glucose 6-phosphate + NADP+ ⇌ 6-phospho-D-glucono-1,5-lactone + H+ + NADPH  (cytosol)

2. 6-phosphogluconolactonase (PGL), EC 3.1.1.31
   6-phospho-D-glucono-1,5-lactone + H2O → 6-Phospho-D-gluconate + H+  (cytosol)
   Genes: EDS18649_1

3. 6-phosphogluconate dehydratase (EDD), EC 4.2.1.12
   6-Phospho-D-gluconate → 2-Dehydro-3-deoxy-D-gluconate 6-phosphate + H2O  (cytosol)

4. 2-dehydro-3-deoxy-phosphogluconate aldolase (EDA), EC 4.1.2.55
   2-Dehydro-3-deoxy-D-gluconate 6-phosphate → Glyceraldehyde 3-phosphate + Pyruvate  (cytosol)
   Genes: EDS17402_1 or EDS17939_1

5. Transaldolase (TALA), EC 2.2.1.2
   Glyceraldehyde 3-phosphate + Sedoheptulose 7-phosphate ⇌ D-Erythrose 4-phosphate + D-Fructose 6-phosphate  (cytosol)
   Genes: EDS18018_1 or EDS18915_1

6. Sedoheptulose 1,7-bisphosphate D-glyceraldehyde-3-phosphate-lyase (FBA3), EC 4.1.2.13
   Sedoheptulose 1,7-bisphosphate ⇌ Dihydroxyacetone phosphate + D-Erythrose 4-phosphate  (cytosol)
   Genes: EDS20108_1

7. Transketolase (TKT2), EC 2.2.1.1
   D-Erythrose 4-phosphate + D-Xylulose 5-phosphate ⇌ D-Fructose 6-phosphate + Glyceraldehyde 3-phosphate  (cytosol)
   Genes: EDS17750_1 or EDS18017_1 or (EDS19896_1 and EDS19897_1)

8. Transketolase (TKT1), EC 2.2.1.1
   Alpha-D-Ribose 5-phosphate + D-Xylulose 5-phosphate ⇌ Glyceraldehyde 3-phosphate + Sedoheptulose 7-phosphate  (cytosol)
   Genes: EDS17750_1 or EDS18017_1 or (EDS19896_1 and EDS19897_1)

9. Phosphofructokinase (s7p) (PFK_3), EC 2.7.1.11
   ATP + Sedoheptulose 7-phosphate → ADP + H+ + Sedoheptulose 1,7-bisphosphate  (cytosol)
   Genes: EDS17556_1 or EDS20000_1 or EDS20089_1

10. Glucose 6 phosphate isomerase (G6PI), EC 5.3.1.9
   D-Glucose 6-phosphate ⇌ Beta D glucose 6 phosphate  (cytosol)
   Genes: EDS17490_1

11. Ribose-5-phosphate isomerase (RPI), EC 5.3.1.6
   Alpha-D-Ribose 5-phosphate ⇌ D-Ribulose 5-phosphate  (cytosol)
   Genes: EDS17166_1 or EDS18940_1 or EDS19678_1

12. Ribulose 5-phosphate 3-epimerase (RPE), EC 5.1.3.1
   D-Ribulose 5-phosphate ⇌ D-Xylulose 5-phosphate  (cytosol)
   Genes: EDS17163_1 or EDS17775_1

Genes: EDS17402_1, EDS17939_1, EDS20108_1, EDS17490_1, EDS17556_1, EDS20000_1, EDS20089_1, EDS18649_1, EDS17163_1, EDS17775_1, EDS17166_1, EDS18940_1, EDS19678_1, EDS18018_1, EDS18915_1, EDS17750_1, EDS18017_1, EDS19896_1, EDS19897_1